DvH_core_0626_SEED_model (TANG-Wentao/SRP_MetabolicModel): genome-scale metabolic model of an organism or community that the file does not name
File DvH.sbml in the GitHub repository TANG-Wentao/SRP_MetabolicModel.

The model has 147 reactions, 150 metabolites and 190 genes. Metabolites by compartment: cytosol_0 102, extracellular space 48.
The model file names no subsystems; reactions are grouped by the subsystem or pathway that their identifiers have in BiGG, VMH, KEGG or MetaCyc, so a group may be only a fragment of its pathway.

Subsystems (reactions, genes):
- Transport: 32, 70
- Exchange and demand reactions: 25, 0
- Glycolysis / Gluconeogenesis: 15, 28
- Reactions with no subsystem: 15, 30
- Citrate cycle (TCA cycle): 10, 19
- Pentose phosphate pathway: 8, 9
- Methane metabolism: 4, 5
- Pyruvate metabolism: 4, 10
- Propanoate metabolism: 4, 9
- Purine metabolism: 3, 2
- Glycerolipid metabolism: 3, 5
- Nitrogen metabolism: 2, 3
- Taurine and hypotaurine metabolism: 2, 2
- Glyoxylate and dicarboxylate metabolism: 2, 2
- Carbon fixation in photosynthetic organisms: 2, 2
- Butanoate metabolism: 2, 3
- (aminomethyl)phosphonate degradation: 1, 1
- Nicotinate and nicotinamide metabolism: 1, 1
- Phenylalanine metabolism: 1, 2
- Glutathione metabolism: 1, 1
- Streptomycin biosynthesis: 1, 1
- Carbon fixation pathways in prokaryotes: 1, 1
- Glycerophospholipid metabolism: 1, 2
- glycerol degradation V: 1, 3
- Fructose and mannose metabolism: 1, 1
- Riboflavin metabolism: 1, 1
- glycerol degradation I: 1, 1
- glycerol-3-phosphate to cytochrome bo oxidase electron transfer: 1, 2
- aerobic respiration I (cytochrome c): 1, 1
- ATP biosynthesis: 1, 9

Biomass reaction Biomass: 2.8328 Pyruvate + 0.205 D-glucose-6-phosphate + 1.0789 2-Oxoglutarate + 0.0709 D-fructose-6-phosphate + 0.129 Glyceraldehyde3-phosphate + 1.8225 NADPH + 0.8977 D-Erythrose4-phosphate + 35.8875 H+ + 41.257 ATP + 3.547 NAD + 1.7867 Oxaloacetate + 3.7478 Acetyl-CoA + 1.496 3-Phosphoglycerate + 0.8977 ribose-5-phosphate + 0.5191 Phosphoenolpyruvate => Biomass + 41.257 Phosphate + 3.547 NADH + 1.8225 NADP + 41.257 H2O + 3.7478 CoA + 41.257 ADP